KBase model GCF_000007745.1: Amino sugar and nucleotide sugar metabolism
Organism: [Mannheimia] succiniciproducens MBEL55E
9 reactions and 8 genes.
The model file names no subsystems; reactions are grouped by the subsystem or pathway that their identifiers have in BiGG, VMH, KEGG or MetaCyc, so a group may be only a fragment of its pathway.

1. N-Acetyl-D-glucosamine-6-phosphate amidohydrolase, EC 3.5.1.25
   H2O + N-Acetyl-D-glucosamine 6-phosphate <=> Acetate + D-Glucosamine phosphate  (cytosol)
   Genes: MS_RS10035

2. D-glucosamine-6-phosphate aminohydrolase (ketol isomerizing), EC 3.5.99.6
   H2O + D-Glucosamine phosphate => NH3 + D-fructose-6-phosphate  (cytosol)
   Genes: MS_RS10040

3. D-Glucosamine 1-phosphate 1,6-phosphomutase, EC 5.4.2.10
   D-Glucosamine1-phosphate <=> D-Glucosamine phosphate  (cytosol)
   Genes: MS_RS04470

4. UDP-N-acetylmuramate:NADP+ oxidoreductase, EC 1.1.1.158, 1.3.1.98
   NADP + UDP-MurNAc <=> NADPH + H+ + UDP-N-acetylglucosamine enolpyruvate  (cytosol)
   Genes: MS_RS00135

5. Phosphoenolpyruvate:UDP-N-acetyl-D-glucosamine 1-carboxyvinyl-transferase, EC 2.5.1.7
   UDP-N-acetylglucosamine + Phosphoenolpyruvate <=> Phosphate + UDP-N-acetylglucosamine enolpyruvate  (cytosol)
   Genes: MS_RS07795

6. chitobiose N-acetylglucosaminohydrolase, EC 3.2.1.52
   H2O + Chitobiose => 2 N-Acetyl-D-glucosamine  (cytosol)
   Genes: MS_RS05115

7. Acetyl-CoA:D-glucosamine-1-phosphate N-acetyltransferase, EC 2.3.1.157
   Acetyl-CoA + D-Glucosamine1-phosphate => CoA + H+ + N-Acetyl-D-glucosamine1-phosphate  (cytosol)
   Genes: MS_RS08900

8. UTP:N-acetyl-alpha-D-glucosamine-1-phosphate uridylyltransferase, EC 2.7.7.23
   UTP + N-Acetyl-D-glucosamine1-phosphate <=> PPi + UDP-N-acetylglucosamine  (cytosol)
   Genes: MS_RS08900

9. UDP-N-acetyl-D-glucosamine 4-epimerase, EC 5.1.3.2, 5.1.3.7
   UDP-N-acetylglucosamine <=> UDP-N-acetyl-D-galactosamine  (cytosol)
   Genes: MS_RS03695

Genes: MS_RS03695, MS_RS10035, MS_RS10040, MS_RS00135, MS_RS07795, MS_RS05115, MS_RS08900, MS_RS04470